One subsystem of akk_GCF_026072915.1 (Zhangjyfree/fast-mic-manuscript), a genome-scale metabolic model of an organism or community that the file does not name: 9 reactions and 10 genes.

reaction | equation | compartment | EC | gene rule | PMID
hydrogen-carbonate:L-glutamine amido-ligase (ADP-forming, carbamate-phosphorylating) | H2O + 2 ATP + L-Glutamine + H2CO3 → Phosphate + 2 H+ + 2 ADP + Carbamoylphosphate + L-Glutamate | cytosol | 6.3.5.5 | NZ_AP025943_1_1309 and (NZ_AP025943_1_1310 or NZ_AP025943_1_702) | -
Acetyl-CoA:L-glutamate N-acetyltransferase | Acetyl-CoA + L-Glutamate → H+ + CoA + N-Acetyl-L-glutamate | cytosol | 2.3.1.1 | NZ_AP025943_1_316 or NZ_AP025943_1_970 | -
ATP:N-acetyl-L-glutamate 5-phosphotransferase | ATP + N-Acetyl-L-glutamate ⇌ ADP + n-acetylglutamyl-phosphate | cytosol | 2.7.2.8 | NZ_AP025943_1_1640 | -
N-acetyl-L-glutamate-5-semialdehyde:NADP+ 5-oxidoreductase (phosphrylating) | Phosphate + NADP + 2-Acetamido-5-oxopentanoate ⇌ H+ + NADPH + n-acetylglutamyl-phosphate | cytosol | 1.2.1.38 | NZ_AP025943_1_317 | -
N2-Acetyl-L-ornithine:2-oxoglutarate aminotransferase | 2-Oxoglutarate + N-Acetylornithine ⇌ L-Glutamate + 2-Acetamido-5-oxopentanoate | cytosol | 2.6.1.11 | NZ_AP025943_1_927 | -
Carbamoyl-phosphate:L-ornithine carbamoyltransferase | Carbamoylphosphate + Ornithine → Phosphate + H+ + Citrulline | cytosol | 2.1.3.3 | NZ_AP025943_1_2517 | -
L-Citrulline:L-aspartate ligase (AMP-forming) | ATP + L-Aspartate + Citrulline → PPi + 2 H+ + AMP + L-Argininosuccinate | cytosol | 6.3.4.5 | NZ_AP025943_1_646 | -
2-(Nomega-L-arginino)succinate arginine-lyase (fumarate-forming) | L-Argininosuccinate ⇌ Fumarate + L-Arginine | cytosol | 4.3.2.1 | NZ_AP025943_1_970 | -
rxn07456 | NH3 + 2 ATP + H2CO3 → Phosphate + 2 H+ + 2 ADP + Carbamoylphosphate | cytosol | 6.3.5.5 | NZ_AP025943_1_1309 and (NZ_AP025943_1_1310 or NZ_AP025943_1_702) | -

Subsystem: L-arginine biosynthesis I (via L-ornithine)